Biosynthesis of amino acids - Acidovorax carolinensis P4
KEGG pathway acip01230
Organism: Acidovorax carolinensis P4 (Prokaryotes > Bacteria > Betaproteobacteria > Acidovorax)
Derived from the reference map by orthology, which does not show that the pathway is active here.
Only part of this genome's gene assignments is listed here.
Class: Pathway map

This map presents a modular architecture of the biosynthesis pathways of twenty amino acids, which may be viewed as consisting of the core part and its extensions. The core part is the KEGG module for conversion of three-carbon compounds from glyceraldehyde-3P to pyruvate, together with the pathways around serine and glycine. This KEGG module is the most conserved one in the KEGG MODULE database and is found in almost all the completely sequenced genomes. The extensions are the pathways containing the reaction modules RM001, RM033, RM032, and RM002 for biosynthesis of branched-chain amino acids (left) and basic amino acids (bottom), and the pathways for biosynthesis of histidine and aromatic amino acids (top right). It is interesting to note that the so-called essential amino acids that cannot be synthesized in human and other organisms generally appear in these extensions. Furthermore, the bottom extension of basic amino acids appears to be most divergent containing multiple pathways for lysine biosynthesis and multiple gene sets for arginine biosynthesis.

[Lysine biosynthesis, succinyl-DAP pathway, aspartate => lysine (module M00016, complete in this genome)]
Step 1: L-Aspartate => 4-Phospho-L-aspartate. ATP + L-Aspartate <=> ADP + 4-Phospho-L-aspartate (R00480, EC 2.7.2.4). Catalysed by aspartate kinase: CBP36_07075.
Step 2: 4-Phospho-L-aspartate => L-Aspartate 4-semialdehyde. L-Aspartate 4-semialdehyde + Orthophosphate + NADP+ <=> 4-Phospho-L-aspartate + NADPH + H+ (R02291, EC 1.2.1.11). Catalysed by aspartate-semialdehyde dehydrogenase: CBP36_14240.
Step 3: L-Aspartate 4-semialdehyde => (2S,4S)-4-Hydroxy-2,3,4,5-tetrahydrodipicolinate. Reaction R10147.
Step 4: (2S,4S)-4-Hydroxy-2,3,4,5-tetrahydrodipicolinate => 2,3,4,5-Tetrahydrodipicolinate. 2,3,4,5-Tetrahydrodipicolinate + NAD+ + H2O <=> (2S,4S)-4-Hydroxy-2,3,4,5-tetrahydrodipicolinate + NADH + H+ (R04198, EC 1.17.1.8). Catalysed by 4-hydroxy-tetrahydrodipicolinate reductase: CBP36_17905. Alternatively: 2,3,4,5-Tetrahydrodipicolinate + NADP+ + H2O <=> (2S,4S)-4-Hydroxy-2,3,4,5-tetrahydrodipicolinate + NADPH + H+ (R04199, EC 1.17.1.8). Catalysed by 4-hydroxy-tetrahydrodipicolinate reductase: CBP36_17905.
Step 5: 2,3,4,5-Tetrahydrodipicolinate => N-Succinyl-2-L-amino-6-oxoheptanedioate. Reaction R04365.
Step 6: N-Succinyl-2-L-amino-6-oxoheptanedioate => N-Succinyl-LL-2,6-diaminoheptanedioate. N-Succinyl-LL-2,6-diaminoheptanedioate + 2-Oxoglutarate <=> N-Succinyl-2-L-amino-6-oxoheptanedioate + L-Glutamate (R04475, EC 2.6.1.17). Catalysed by acetylornithine/N-succinyldiaminopimelate aminotransferase: CBP36_05245; N-succinyldiaminopimelate aminotransferase: CBP36_09350.
Step 7: N-Succinyl-LL-2,6-diaminoheptanedioate => LL-2,6-Diaminoheptanedioate. Reaction R02734.
Step 8: LL-2,6-Diaminoheptanedioate <=> meso-2,6-Diaminoheptanedioate (R02735, EC 5.1.1.7). Catalysed by diaminopimelate epimerase: CBP36_03360.
Step 9: meso-2,6-Diaminoheptanedioate => L-Lysine. meso-2,6-Diaminoheptanedioate <=> L-Lysine + CO2 (R00451, EC 4.1.1.20). Catalysed by diaminopimelate decarboxylase: CBP36_04555, CBP36_17370.

[Ornithine biosynthesis, glutamate => ornithine (module M00028, complete in this genome)]
Step 1: L-Glutamate => N-Acetyl-L-glutamate. Acetyl-CoA + L-Glutamate <=> CoA + N-Acetyl-L-glutamate (R00259, EC 2.3.1.1). Catalysed by glutamate N-acetyltransferase / amino-acid N-acetyltransferase: CBP36_15500; amino-acid N-acetyltransferase: CBP36_10725.
Step 2: N-Acetyl-L-glutamate => N-Acetyl-L-glutamate 5-phosphate. ATP + N-Acetyl-L-glutamate <=> ADP + N-Acetyl-L-glutamate 5-phosphate (R02649, EC 2.7.2.8). Catalysed by acetylglutamate kinase: CBP36_03095.
Step 3: N-Acetyl-L-glutamate 5-phosphate => N-Acetyl-L-glutamate 5-semialdehyde. N-Acetyl-L-glutamate 5-semialdehyde + Orthophosphate + NADP+ <=> N-Acetyl-L-glutamate 5-phosphate + NADPH + H+ (R03443, EC 1.2.1.38). Catalysed by N-acetyl-gamma-glutamyl-phosphate reductase: CBP36_18730.
Step 4: N-Acetyl-L-glutamate 5-semialdehyde => N-Acetylornithine. N-Acetylornithine + 2-Oxoglutarate <=> N-Acetyl-L-glutamate 5-semialdehyde + L-Glutamate (R02283, EC 2.6.1.11). Catalysed by acetylornithine/N-succinyldiaminopimelate aminotransferase: CBP36_05245.
Step 5: N-Acetylornithine => L-Ornithine. N-Acetylornithine + H2O <=> Acetate + L-Ornithine (R00669, EC 3.5.1.16). Catalysed by acetylornithine deacetylase: CBP36_02305. Alternatively: N-Acetylornithine + L-Glutamate <=> L-Ornithine + N-Acetyl-L-glutamate (R02282, EC 2.3.1.35). Catalysed by glutamate N-acetyltransferase / amino-acid N-acetyltransferase: CBP36_15500.

[Glycolysis, core module involving three-carbon compounds (module M00002, complete in this genome)]
Step 1: Glycerone phosphate <=> D-Glyceraldehyde 3-phosphate. Reaction R01015.
Step 2: D-Glyceraldehyde 3-phosphate <=> 3-Phospho-D-glyceroyl phosphate. Reaction R01061 or R01063.
Step 3: 3-Phospho-D-glyceroyl phosphate <=> 3-Phospho-D-glycerate. ATP + 3-Phospho-D-glycerate <=> ADP + 3-Phospho-D-glyceroyl phosphate (R01512, EC 2.7.2.3). Catalysed by phosphoglycerate kinase: CBP36_18475.
Step 4: 3-Phospho-D-glycerate <=> 2-Phospho-D-glycerate. 2-Phospho-D-glycerate <=> 3-Phospho-D-glycerate (R01518, EC 5.4.2.11). Catalysed by 2,3-bisphosphoglycerate-dependent phosphoglycerate mutase: gpmA (CBP36_04530); 2,3-bisphosphoglycerate-dependent phosphoglycerate mutase: CBP36_02785, CBP36_15205.
Step 5: 2-Phospho-D-glycerate <=> Phosphoenolpyruvate. 2-Phospho-D-glycerate <=> Phosphoenolpyruvate + H2O (R00658, EC 4.2.1.11). Catalysed by enolase 1/2/3: CBP36_13610.
Step 6: Phosphoenolpyruvate => Pyruvate. ATP + Pyruvate <=> ADP + Phosphoenolpyruvate (R00200, EC 2.7.1.40). Catalysed by pyruvate kinase: CBP36_18045.

[Serine biosynthesis, glycerate-3P => serine (module M00020, complete in this genome)]
Step 1: 3-Phospho-D-glycerate <=> 3-Phosphonooxypyruvate. 3-Phospho-D-glycerate + NAD+ <=> 3-Phosphonooxypyruvate + NADH + H+ (R01513, EC 1.1.1.95). Catalysed by D-3-phosphoglycerate dehydrogenase / 2-oxoglutarate reductase: CBP36_09065, CBP36_15310.
Step 2: 3-Phosphonooxypyruvate <=> O-Phospho-L-serine. O-Phospho-L-serine + 2-Oxoglutarate <=> 3-Phosphonooxypyruvate + L-Glutamate (R04173, EC 2.6.1.52). Catalysed by phosphoserine aminotransferase: CBP36_08745.
Step 3: O-Phospho-L-serine => L-Serine. O-Phospho-L-serine + H2O <=> L-Serine + Orthophosphate (R00582, EC 3.1.3.3). Catalysed by phosphoserine phosphatase: CBP36_08460.

[Tryptophan biosynthesis, chorismate => tryptophan (module M00023, complete in this genome)]
Step 1: Chorismate => Anthranilate. Chorismate + Ammonia <=> Anthranilate + Pyruvate + H2O (R00985, EC 4.1.3.27). Catalysed by anthranilate synthase component I: CBP36_17310; anthranilate synthase component II: CBP36_17300. Alternatively: Chorismate + L-Glutamine <=> Anthranilate + Pyruvate + L-Glutamate (R00986, EC 4.1.3.27). Catalysed by anthranilate synthase component I: CBP36_17310; anthranilate synthase component II: CBP36_17300.
Step 2: Anthranilate => N-(5-Phospho-D-ribosyl)anthranilate. Reaction R01073.
Step 3: N-(5-Phospho-D-ribosyl)anthranilate => 1-(2-Carboxyphenylamino)-1-deoxy-D-ribulose 5-phosphate. Reaction R03509.
Step 4: 1-(2-Carboxyphenylamino)-1-deoxy-D-ribulose 5-phosphate => Indoleglycerol phosphate. 1-(2-Carboxyphenylamino)-1-deoxy-D-ribulose 5-phosphate <=> Indoleglycerol phosphate + CO2 + H2O (R03508, EC 4.1.1.48). Catalysed by indole-3-glycerol phosphate synthase: trpC (CBP36_17285).
Step 5: Indoleglycerol phosphate => L-Tryptophan. Reaction R02722.

[Citrate cycle, first carbon oxidation, oxaloacetate => 2-oxoglutarate (module M00010, complete in this genome)]
Step 1: Oxaloacetate + Acetyl-CoA => Citrate. Citrate + CoA <=> Acetyl-CoA + H2O + Oxaloacetate (R00351, EC 2.3.3.1, 2.3.3.5). Catalysed by citrate synthase: CBP36_06715, CBP36_20365, CBP36_20440, CBP36_20900; 2-methylcitrate synthase: CBP36_19000.
Step 2: Citrate => Isocitrate. Citrate <=> cis-Aconitate + H2O (R01325, EC 4.2.1.3). Catalysed by aconitate hydratase: acnA (CBP36_05185); aconitate hydratase 2 / 2-methylisocitrate dehydratase: CBP36_06765. Then: Isocitrate <=> cis-Aconitate + H2O (R01900, EC 4.2.1.3). Catalysed by aconitate hydratase: acnA; aconitate hydratase 2 / 2-methylisocitrate dehydratase: CBP36_06765. Alternatively: Citrate <=> Isocitrate (R01324, EC 4.2.1.3). Catalysed by aconitate hydratase: acnA; aconitate hydratase 2 / 2-methylisocitrate dehydratase: CBP36_06765.
Step 3: Isocitrate => 2-Oxoglutarate. Isocitrate + NADP+ <=> Oxalosuccinate + NADPH + H+ (R01899, EC 1.1.1.42). Catalysed by isocitrate dehydrogenase: CBP36_09130, CBP36_09135. Then: Oxalosuccinate <=> 2-Oxoglutarate + CO2 (R00268, EC 1.1.1.42). Catalysed by isocitrate dehydrogenase: CBP36_09130, CBP36_09135. Alternatively: Isocitrate + NADP+ <=> 2-Oxoglutarate + CO2 + NADPH + H+ (R00267, EC 1.1.1.42). Catalysed by isocitrate dehydrogenase: CBP36_09130, CBP36_09135.

[Isoleucine biosynthesis, threonine => 2-oxobutanoate => isoleucine (module M00570, complete in this genome)]
Step 1: L-Threonine => 2-Oxobutanoate. L-Threonine <=> 2-Oxobutanoate + Ammonia (R00996, EC 4.3.1.19). Catalysed by threonine dehydratase: CBP36_03570.
Step 2: 2-Oxobutanoate => (S)-2-Aceto-2-hydroxybutanoate. Pyruvate + 2-Oxobutanoate <=> (S)-2-Aceto-2-hydroxybutanoate + CO2 (R08648, EC 2.2.1.6). Catalysed by acetolactate synthase I/II/III large subunit: CBP36_04665, CBP36_12560, CBP36_14465; acetolactate synthase I/III small subunit: CBP36_12555.
Step 3: (S)-2-Aceto-2-hydroxybutanoate => (R)-3-Hydroxy-3-methyl-2-oxopentanoate. Reaction R05069.
Step 4: (R)-3-Hydroxy-3-methyl-2-oxopentanoate => (R)-2,3-Dihydroxy-3-methylpentanoate. Reaction R05068.
Step 5: (R)-2,3-Dihydroxy-3-methylpentanoate => (S)-3-Methyl-2-oxopentanoic acid. Reaction R05070.
Step 6: (S)-3-Methyl-2-oxopentanoic acid <=> L-Isoleucine. L-Isoleucine + 2-Oxoglutarate <=> (S)-3-Methyl-2-oxopentanoic acid + L-Glutamate (R02199, EC 2.6.1.42). Catalysed by branched-chain amino acid aminotransferase: CBP36_01060.

[Arginine biosynthesis, ornithine => arginine (module M00844, complete in this genome)]
Step 1: Carbamoyl phosphate + L-Ornithine => L-Citrulline. Carbamoyl phosphate + L-Ornithine <=> Orthophosphate + L-Citrulline (R01398, EC 2.1.3.3). Catalysed by ornithine carbamoyltransferase: CBP36_05240.
Step 2: L-Citrulline + L-Aspartate => N-(L-Arginino)succinate. ATP + L-Citrulline + L-Aspartate <=> AMP + Diphosphate + N-(L-Arginino)succinate (R01954, EC 6.3.4.5). Catalysed by argininosuccinate synthase: CBP36_12285.
Step 3: N-(L-Arginino)succinate => L-Arginine + Fumarate. N-(L-Arginino)succinate <=> Fumarate + L-Arginine (R01086, EC 4.3.2.1). Catalysed by argininosuccinate lyase: CBP36_14510.

[Cysteine biosynthesis, serine => cysteine (module M00021, complete in this genome)]
Step 1: L-Serine => O-Acetyl-L-serine. L-Serine + Acetyl-CoA <=> O-Acetyl-L-serine + CoA (R00586, EC 2.3.1.30). Catalysed by serine O-acetyltransferase: CBP36_06415.
Step 2: O-Acetyl-L-serine + Hydrogen sulfide => L-Cysteine. O-Acetyl-L-serine + Hydrogen sulfide <=> L-Cysteine + Acetate (R00897, EC 2.5.1.47). Catalysed by cysteine synthase: CBP36_03325.

[Methionine biosynthesis, aspartate => homoserine => methionine (module M00017, partly present)]
Step 1: L-Aspartate => 4-Phospho-L-aspartate. Reaction R00480 (CBP36_07075), as in step 1 of module M00016.
Step 2: 4-Phospho-L-aspartate => L-Aspartate 4-semialdehyde. Reaction R02291 (CBP36_14240), as in step 2 of module M00016.
Step 3: L-Aspartate 4-semialdehyde => L-Homoserine. L-Homoserine + NAD+ <=> L-Aspartate 4-semialdehyde + NADH + H+ (R01773, EC 1.1.1.3). Catalysed by homoserine dehydrogenase: CBP36_14135. Alternatively: L-Homoserine + NADP+ <=> L-Aspartate 4-semialdehyde + NADPH + H+ (R01775, EC 1.1.1.3). Catalysed by homoserine dehydrogenase: CBP36_14135.
Step 4: L-Homoserine => O-Succinyl-L-homoserine. Succinyl-CoA + L-Homoserine <=> CoA + O-Succinyl-L-homoserine (R01777, EC 2.3.1.46). Catalysed by homoserine O-acetyltransferase/O-succinyltransferase: CBP36_18815.
Step 5: O-Succinyl-L-homoserine => L-Cystathionine. Reaction R03260.
Step 6: From the product of step 3: L-Homoserine => O-Phospho-L-homoserine. ATP + L-Homoserine <=> ADP + O-Phospho-L-homoserine (R01771, EC 2.7.1.39). Catalysed by homoserine kinase type II: CBP36_14585.
Step 7: O-Phospho-L-homoserine => L-Cystathionine. Reaction R13363.
Step 8: L-Cystathionine => L-Homocysteine. L-Cystathionine + H2O <=> L-Homocysteine + Ammonia + Pyruvate (R01286, EC 4.4.1.13). Catalysed by cysteine-S-conjugate beta-lyase: CBP36_10365.
Step 9: L-Homocysteine => L-Methionine. 5-Methyltetrahydrofolate + L-Homocysteine <=> Tetrahydrofolate + L-Methionine (R00946, EC 2.1.1.13). Catalysed by 5-methyltetrahydrofolate--homocysteine methyltransferase: CBP36_00560, CBP36_00795. Alternatively: 5-Methyltetrahydropteroyltri-L-glutamate + L-Homocysteine <=> Tetrahydropteroyltri-L-glutamate + L-Methionine (R04405, EC 2.1.1.14). Catalysed by 5-methyltetrahydropteroyltriglutamate--homocysteine methyltransferase: CBP36_19035.

[Formaldehyde assimilation, ribulose monophosphate pathway (module M00345, partly present)]
Step 1: D-Ribulose 5-phosphate + Formaldehyde <=> D-arabino-Hex-3-ulose 6-phosphate. Reaction R05338.
Step 2: D-arabino-Hex-3-ulose 6-phosphate <=> D-Fructose 6-phosphate. Reaction R05339.
Step 3: D-Fructose 6-phosphate <=> D-Fructose 1,6-bisphosphate. ATP + D-Fructose 6-phosphate <=> ADP + D-Fructose 1,6-bisphosphate (R00756, EC 2.7.1.11). Catalysed by 6-phosphofructokinase 2: CBP36_17265.
Step 4: D-Fructose 1,6-bisphosphate <=> D-Glyceraldehyde 3-phosphate. D-Fructose 1,6-bisphosphate <=> Glycerone phosphate + D-Glyceraldehyde 3-phosphate (R01068, EC 4.1.2.13). Catalysed by fructose-bisphosphate aldolase, class II: CBP36_18025.

[Further reactions]
  Pyruvate => (S)-2-Acetolactate. (S)-2-Acetolactate + CO2 <=> 2 Pyruvate (R00226, EC 2.2.1.6). Catalysed by acetolactate synthase I/II/III large subunit: CBP36_04665, CBP36_12560, CBP36_14465; acetolactate synthase I/III small subunit: CBP36_12555.
  3-Methyl-2-oxobutanoic acid <=> L-Valine. L-Valine + 2-Oxoglutarate <=> 3-Methyl-2-oxobutanoic acid + L-Glutamate (R01214, EC 2.6.1.42). Catalysed by branched-chain amino acid aminotransferase: CBP36_01060.
  N-Acetyl-L-citrulline => L-Citrulline. N-Acetyl-L-citrulline + H2O <=> Acetate + L-Citrulline (R09107, EC 3.5.1.16). Catalysed by acetylornithine deacetylase: CBP36_02305.
  Phosphoenolpyruvate + D-Erythrose 4-phosphate => 2-Dehydro-3-deoxy-D-arabino-heptonate 7-phosphate. Phosphoenolpyruvate + D-Erythrose 4-phosphate + H2O <=> 2-Dehydro-3-deoxy-D-arabino-heptonate 7-phosphate + Orthophosphate (R01826, EC 2.5.1.54). Catalysed by 3-deoxy-7-phosphoheptulonate synthase: CBP36_00105, CBP36_03940.
  L-Methionine => S-Adenosyl-L-methionine. Orthophosphate + Diphosphate + S-Adenosyl-L-methionine <=> ATP + L-Methionine + H2O (R00177, EC 2.5.1.6). Catalysed by S-adenosylmethionine synthetase: CBP36_15875.
  S-Adenosyl-L-homocysteine => S-Ribosyl-L-homocysteine. S-Adenosyl-L-homocysteine + H2O <=> S-Ribosyl-L-homocysteine + Adenine (R00194, EC 3.2.2.9). Catalysed by adenosylhomocysteine nucleosidase: CBP36_18005.
  L-Arginine => L-Ornithine + Urea. L-Arginine + H2O <=> L-Ornithine + Urea (R00551, EC 3.5.3.1). Catalysed by arginase: CBP36_17880.
  D-Xylulose 5-phosphate <=> D-Ribulose 5-phosphate. D-Ribulose 5-phosphate <=> D-Xylulose 5-phosphate (R01529, EC 5.1.3.1). Catalysed by ribulose-phosphate 3-epimerase: CBP36_17575.
  (R)-2-Methylmalate => 2-Methylmaleate. (R)-2-Methylmalate <=> 2-Methylmaleate + H2O (R03896, EC 4.2.1.35). Catalysed by 3-isopropylmalate/(R)-2-methylmalate dehydratase small subunit: CBP36_14225.
  2-Methylmaleate => D-erythro-3-Methylmalate. 2-Methylmaleate + H2O <=> D-erythro-3-Methylmalate (R03898, EC 4.2.1.35). Catalysed by 3-isopropylmalate/(R)-2-methylmalate dehydratase small subunit: CBP36_14225.
  D-erythro-3-Methylmalate => 2-Oxobutanoate. 2-Oxobutanoate + CO2 + NADH + H+ <=> D-erythro-3-Methylmalate + NAD+ (R00994, EC 1.1.1.85). Catalysed by 3-isopropylmalate dehydrogenase: CBP36_14230.
  Phenylpyruvate => L-Phenylalanine. L-Phenylalanine + 2-Oxoglutarate <=> Phenylpyruvate + L-Glutamate (R00694, EC 2.6.1.57, 2.6.1.9). Catalysed by histidinol-phosphate aminotransferase: CBP36_08320, CBP36_15670; aromatic-amino-acid transaminase: CBP36_10135.
  3-(4-Hydroxyphenyl)pyruvate => L-Tyrosine. L-Tyrosine + 2-Oxoglutarate <=> 3-(4-Hydroxyphenyl)pyruvate + L-Glutamate (R00734, EC 2.6.1.57, 2.6.1.9). Catalysed by histidinol-phosphate aminotransferase: CBP36_08320, CBP36_15670; aromatic-amino-acid transaminase: CBP36_10135.
  Prephenate => L-Arogenate. Oxaloacetate + L-Arogenate <=> L-Aspartate + Prephenate (R01731, EC 2.6.1.57). Catalysed by aromatic-amino-acid transaminase: CBP36_10135.
  D-Ribose 5-phosphate => 5-Phospho-alpha-D-ribose 1-diphosphate. ATP + D-Ribose 5-phosphate <=> AMP + 5-Phospho-alpha-D-ribose 1-diphosphate (R01049, EC 2.7.6.1). Catalysed by ribose-phosphate pyrophosphokinase: CBP36_09740.
  Phosphoribosyl-AMP => 5-(5-Phospho-D-ribosylaminoformimino)-1-(5-phosphoribosyl)-imidazole-4-carboxamide. Phosphoribosyl-AMP + H2O <=> 5-(5-Phospho-D-ribosylaminoformimino)-1-(5-phosphoribosyl)-imidazole-4-carboxamide (R04037, EC 3.5.4.19). Catalysed by phosphoribosyl-AMP cyclohydrolase: hisI (CBP36_15615).
  3-(Imidazol-4-yl)-2-oxopropyl phosphate => L-Histidinol phosphate. L-Histidinol phosphate + 2-Oxoglutarate <=> 3-(Imidazol-4-yl)-2-oxopropyl phosphate + L-Glutamate (R03243, EC 2.6.1.9). Catalysed by histidinol-phosphate aminotransferase: CBP36_08320, CBP36_15670.
  3-Methyl-2-oxobutanoic acid => alpha-Isopropylmalate. alpha-Isopropylmalate + CoA <=> Acetyl-CoA + 3-Methyl-2-oxobutanoic acid + H2O (R01213, EC 2.3.3.13). Catalysed by 2-isopropylmalate synthase: CBP36_12540.
  alpha-Isopropylmalate => (2R,3S)-3-Isopropylmalate. (2R,3S)-3-Isopropylmalate <=> alpha-Isopropylmalate (R10170, EC 4.2.1.33). Catalysed by 3-isopropylmalate/(R)-2-methylmalate dehydratase small subunit: CBP36_14225.
  (2R,3S)-3-Isopropylmalate => 4-Methyl-2-oxopentanoate. (2R,3S)-3-Isopropylmalate + NAD+ <=> 4-Methyl-2-oxopentanoate + CO2 + NADH + H+ (R10052, EC 1.1.1.85). Catalysed by 3-isopropylmalate dehydrogenase: CBP36_14230.
  L-Aspartate => L-Asparagine. ATP + L-Aspartate + L-Glutamine + H2O <=> AMP + Diphosphate + L-Asparagine + L-Glutamate (R00578, EC 6.3.5.4). Catalysed by asparagine synthase (glutamine-hydrolysing): CBP36_17510.
  L-Glutamate => L-Glutamine. ATP + L-Glutamate + Ammonia <=> ADP + Orthophosphate + L-Glutamine (R00253, EC 6.3.1.2). Catalysed by glutamine synthetase: CBP36_13180.
  L-Glutamine => L-Glutamate. 2 L-Glutamate + NADP+ <=> L-Glutamine + 2-Oxoglutarate + NADPH + H+ (R00114, EC 1.4.1.13). Catalysed by glutamate synthase (NADPH) large chain: CBP36_15755; glutamate synthase (NADPH) small chain: gltD (CBP36_15750).
  Glycine <=> L-Serine. 5,10-Methylenetetrahydrofolate + Glycine + H2O <=> Tetrahydrofolate + L-Serine (R00945, EC 2.1.2.1). Catalysed by glycine hydroxymethyltransferase: glyA (CBP36_13080).
  L-Serine => Pyruvate. L-Serine <=> Pyruvate + Ammonia (R00220, EC 4.3.1.17, 4.3.1.19). Catalysed by L-serine dehydratase: CBP36_07415; threonine dehydratase: CBP36_03570.
  2-Oxoglutarate <=> L-Glutamate. L-Alanine + 2-Oxoglutarate <=> Pyruvate + L-Glutamate (R00258, EC 2.6.1.2). Catalysed by alanine-synthesizing transaminase: CBP36_14140.
  O-Phospho-L-serine => L-Cysteine. O-Phospho-L-serine + Hydrogen sulfide <=> L-Cysteine + Orthophosphate (R07274, EC 2.5.1.47). Catalysed by cysteine synthase: CBP36_03325.
  L-Phenylalanine => L-Tyrosine. Tetrahydrobiopterin + L-Phenylalanine + Oxygen <=> Dihydrobiopterin + L-Tyrosine + H2O (R01795, EC 1.14.16.1). Catalysed by phenylalanine-4-hydroxylase: CBP36_02870.
  O-Acetyl-L-serine => S-Sulfo-L-cysteine. O-Acetyl-L-serine + Thiosulfate <=> S-Sulfo-L-cysteine + Acetate (R03132, EC 2.5.1.144). Catalysed by S-sulfo-L-cysteine synthase (O-acetyl-L-serine-dependent): CBP36_06050.
  L-Histidinol => L-Histidine. L-Histidinol + 2 NAD+ + H2O <=> L-Histidine + 2 NADH + 2 H+ (R01158, EC 1.1.1.23). Catalysed by histidinol dehydrogenase: CBP36_15675.
  L-Leucine <=> 4-Methyl-2-oxopentanoate. L-Leucine + 2-Oxoglutarate <=> 4-Methyl-2-oxopentanoate + L-Glutamate (R01090, EC 2.6.1.42). Catalysed by branched-chain amino acid aminotransferase: CBP36_01060.

[Modules complete in this genome]
  Valine/isoleucine biosynthesis, pyruvate => valine / 2-oxobutanoate => isoleucine (M00019)
  Serine biosynthesis, glycerate-3P => serine (M00020)
  Cysteine biosynthesis, serine => cysteine (M00021)
  Shikimate pathway, phosphoenolpyruvate + erythrose-4P => chorismate (M00022)
  Tryptophan biosynthesis, chorismate => tryptophan (M00023)
  Phenylalanine biosynthesis, chorismate => phenylpyruvate => phenylalanine (M00024)
  Tyrosine biosynthesis, chorismate => HPP => tyrosine (M00025)
  Histidine biosynthesis, PRPP => histidine (M00026)
  Ornithine biosynthesis, glutamate => ornithine (M00028)
  Citrate cycle, first carbon oxidation, oxaloacetate => 2-oxoglutarate (M00010)
  Glycolysis, core module involving three-carbon compounds (M00002)
  PRPP biosynthesis, ribose-5P => PRPP (M00005)
  Pentose phosphate pathway, non-oxidative phase, fructose-6P => ribose-5P (M00007)
  Lysine biosynthesis, succinyl-DAP pathway, aspartate => lysine (M00016)
  Isoleucine biosynthesis, threonine => 2-oxobutanoate => isoleucine (M00570)
  Leucine biosynthesis, 2-oxoisovalerate => 2-oxoisocaproate (M00432)
  Arginine biosynthesis, ornithine => arginine (M00844)
